Model Exported from COBRA Toolbox (emilpaulitz/PCM): sulfur assimilation
Organism: Arabidopsis thaliana
3 reactions and 19 genes.

- 2 Glutathione + Adenosine 5-phosphosulfate → Adenosine 5-monophosphate + 2 H+, proton + Sulfite + Glutathione disulfide in the chloroplast. APS reductase (EC 1.8.4.9), encoded by APR2 [AT1G62180] or APR1 [AT4G04610] or APR3 [AT4G21990] or lcl_NC_003070.9_prot_NP_001185293.1_9198 or lcl_NC_003070.9_prot_NP_176409.1_9199 or lcl_NC_003075.7_prot_NP_001190795.1_3863 or lcl_NC_003075.7_prot_NP_192370.1_832 or lcl_NC_003075.7_prot_NP_193930.1_3862.
- Adenosine 5-triphosphate + Sulfate + H+, proton → Diphosphate, Pyrophosphate + Adenosine 5-phosphosulfate in the chloroplast. ATP sulfurylase (EC 2.7.7.4), encoded by APS2 [AT1G19920] or APS1 [AT3G22890] or APS3 [AT4G14680] or APS4 [AT5G43780] or lcl_NC_003070.9_prot_NP_564099.1_3777 or lcl_NC_003074.8_prot_NP_188929.1_4268 or lcl_NC_003075.7_prot_NP_001329676.1_2299 or lcl_NC_003075.7_prot_NP_193204.1_2300 or lcl_NC_003076.8_prot_NP_199191.1_6429.
- 7 H+, proton + Sulfite + 6 Reduced ferredoxin → 3 H2O, water + 6 Oxidized ferredoxin + Hydrosulfide in the chloroplast. SO3 reductase (EC 1.8.7.1), encoded by SIR [AT5G04590] or lcl_NC_003076.8_prot_NP_196079.1_668.